R_gnavus (DriesClose/Validation-PaRMMoSaHN): TRPSYN-PWY2
Organism: an organism or community that the file does not name
8 reactions and 7 genes.

- NH3 + Chorismate => H2O + H+ + Pyruvate + Anthranilate in the cytosol. chorismate pyruvate-lyase (amino-accepting; anthranilate-forming) (EC 4.1.3.27), encoded by BPNJPA_02425 and BPNJPA_02430. KEGG R00985; MetaNetX MNXR95844.
- PRPP + Anthranilate => PPi + H+ + N-5-phosphoribosyl-anthranilate in the cytosol. N-(5-Phospho-D-ribosyl)anthranilate:pyrophosphate phosphoribosyl-transferase (EC 2.4.2.18), encoded by BPNJPA_02420. KEGG R01073; MetaNetX MNXR95842.
- N-5-phosphoribosyl-anthranilate <=> 1-(2-carboxyphenylamino)-1-deoxyribulose 5-phosphate in the cytosol. N-(5-Phospho-beta-D-ribosyl)anthranilate ketol-isomerase (EC 5.3.1.24), encoded by BPNJPA_02410. KEGG R03509; MetaNetX MNXR103156.
- H+ + 1-(2-carboxyphenylamino)-1-deoxyribulose 5-phosphate => H2O + CO2 + Indoleglycerol phosphate in the cytosol. 1-(2-Carboxyphenylamino)-1-deoxy-D-ribulose-5-phosphate carboxy-lyase(cyclizing) (EC 4.1.1.48), encoded by BPNJPA_02415. KEGG R03508; MetaNetX MNXR100814.
- Indoleglycerol phosphate <=> indol + Glyceraldehyde3-phosphate in the cytosol. (1S,2R)-1-C-(indol-3-yl)glycerol 3-phosphate D-glyceraldehyde-3-phosphate-lyase (EC 4.2.1.20), encoded by BPNJPA_02400 and BPNJPA_02405. KEGG R02340; MetaNetX MNXR99889.
- L-Serine + indol => H2O + L-Tryptophan in the cytosol. L-serine hydro-lyase (adding indole; L-tryptophan-forming) (EC 4.2.1.20), encoded by BPNJPA_02400 and BPNJPA_02405. KEGG R00674; MetaNetX MNXR104946.
- L-Serine + Indoleglycerol phosphate => H2O + L-Tryptophan + Glyceraldehyde3-phosphate in the cytosol. L-serine hydro-lyase [adding 1-C-(indol-3-yl)glycerol 3-phosphate; L-tryptophan and glyceraldehyde-3-phosphate-forming] (EC 4.2.1.20), encoded by BPNJPA_02400 and BPNJPA_02405. KEGG R02722; MetaNetX MNXR104343.
- L-Glutamine + Chorismate => H+ + Pyruvate + L-Glutamate + Anthranilate in the cytosol. Chorismate pyruvate-lyase (amino-accepting) (EC 4.1.3.27), encoded by BPNJPA_02425 and BPNJPA_02430. KEGG R00986; MetaNetX MNXR95843.